AGORA2 Streptococcus agalactiae BSU248: Bile acid metabolism
Organism: Streptococcus agalactiae BSU248
3 reactions and 5 genes.

1. Glycodeoxycholate hydrolysis by bile salt hydrolase (EC 3.5.1.24)
   Glycodeoxycholic Acid + H2O → deoxycholic acid + Glycine + H+  (extracellular space)
   Genes: SAG0095_RS120690 or WP_000842266.1 or WP_001254339.1 or QOR44_RS00735

2. rxn03289
   3alpha,7alpha,12alpha,24-Tetrahydroxy-5beta-cholestanoyl-CoA + NAD+ ⇌ 3alpha,7alpha,12alpha-trihydroxy-24-oxo-5beta-cholestan-26-oyl-CoA(4-) + H+ + NADH  (cytosol)
   Genes: SAG0095_RS117440

3. Taurodeoxycholate hydrolysis by bile salt hydrolase (EC 3.5.1.24)
   H2O + Taurodeoxycholic acid → deoxycholic acid + Taurine  (extracellular space)
   Genes: QOR44_RS00735 or WP_001254339.1 or SAG0095_RS120690 or WP_000842266.1